One subsystem of Alkaliphilus_0 (cgj-tang/MAMBO_MCMC_run), a genome-scale metabolic model of Alkaliphilus metalliredigens QYMF: 7 reactions and 6 genes.
The model file names no subsystems; reactions are grouped by the subsystem or pathway that their identifiers have in BiGG, VMH, KEGG or MetaCyc, so a group may be only a fragment of its pathway.

reaction | equation | compartment | EC | gene rule | PMID
UDP N acetylmuramoyl L alanyl D glutamate L lysine gamma ligase ADP forming | ATP + L-Lysine + UDP-N-acetylmuramoyl-L-alanyl-D-glutamate <=> ADP + Phosphate + H+ + UDP-N-acetylmuramoyl-L-alanyl-D-glutamyl-L-lysine | cytosol_0 | 6.3.2.7 | fig|293826.6.peg.4253 | -
Undecaprenyl-diphosphate phosphohydrolase | H2O + Bactoprenyl diphosphate => Phosphate + 2 H+ + Undecaprenylphosphate | cytosol_0 | 3.6.1.27 | fig|293826.6.peg.4467 | -
UDPMurAcoyl L Ala D gamma Glu L Lys D Ala D Ala undecaprenyl phosphate phospho N acetylmuramoyl pentapeptide transferase | Undecaprenylphosphate + UDPMurAc(oyl-L-Ala-D-gamma-Glu-L-Lys-D-Ala-D-Ala) <=> UMP + MurAc(oyl-L-Ala-D-gamma-Glu-L-Lys-D-Ala-D-Ala)-diphospho- undecaprenol | cytosol_0 | 2.7.8.13 | fig|293826.6.peg.2980 | -
UDP N acetylmuramoyl L alanyl gamma D glutamyl meso 2 6 diaminopimeloyl D alanyl D alanine undecaprenyl phosphate phospho N acetylmuramoyl pentapeptide transferase | Undecaprenylphosphate + UDP-N-acetylmuramoyl-L-alanyl-D-glutamyl-6-carboxy-L-lysyl-D-alanyl- D-alanine <=> UMP + Undecaprenyl-diphospho-N-acetylmuramoyl-L-alanyl-D-glutamyl-meso-2-6-diaminopimeloyl-D-alanyl-D-alanine | cytosol_0 | 2.7.8.13 | fig|293826.6.peg.2980 | -
UDP N acetyl D glucosamine undecaprenyl diphospho N acetylmuramoyl L alanyl gamma D glutamyl meso 2 6 diaminopimeloyl D alanyl D alanine 4 beta N acetylglucosaminlytransferase | UDP-N-acetylglucosamine + Undecaprenyl-diphospho-N-acetylmuramoyl-L-alanyl-D-glutamyl-meso-2-6-diaminopimeloyl-D-alanyl-D-alanine <=> UDP + Undecaprenyl-diphospho-N-acetylmuramoyl--N-acetylglucosamine-L-ala-D-glu-meso-2-6-diaminopimeloyl-D-ala-D-ala | cytosol_0 | 2.4.1.227 | fig|293826.6.peg.2977 | -
UDP N acetyl D glucosamine N acetyl alpha D muramyloyl L Ala gamma D Glu L Lys D Ala D Ala diphosphoundecaprenol 4 beta N acetylglucosaminlytransferase | UDP-N-acetylglucosamine + MurAc(oyl-L-Ala-D-gamma-Glu-L-Lys-D-Ala-D-Ala)-diphospho- undecaprenol <=> UDP + Undecaprenyl-diphospho-N-acetylmuramoyl-(N-acetylglucosamine)-L-alanyl-gamma-D-glutamyl-L-lysyl-D-alanyl-D-alanine | cytosol_0 | 2.4.1.227 | fig|293826.6.peg.2977 | -
Undecaprenyl diphospho N acetylmuramoyl N acetylglucosamine L alanyl gamma D glutamyl L lysyl D alanyl D alanine ammonia ligase ADP forming | ATP + NH3 + Undecaprenyl-diphospho-N-acetylmuramoyl-(N-acetylglucosamine)-L-alanyl-gamma-D-glutamyl-L-lysyl-D-alanyl-D-alanine => ADP + Phosphate + H+ + Undecaprenyl-diphospho-N-acetylmuramoyl-(N-acetylglucosamine)-L-alanyl-D-isoglutaminyl-L-lysyl-D-alanyl-D-alanine | cytosol_0 | 6.3.5.- | (fig|293826.6.peg.3490) or (fig|293826.6.peg.1352) | -

Subsystem: Peptidoglycan biosynthesis